One subsystem of Nostoc-punctiforme (paromita98/RECONSTRUCTION-OF-GENOME-SCALE-METABOLIC-MODEL), a genome-scale metabolic model of Nostoc punctiforme: 5 reactions and 5 genes.

reaction | equation | compartment | EC | gene rule | PMID
NADP+ 2'-phosphohydrolase | H2O + NADP => Phosphate + NAD | cytosol | 3.1.3.2 | NC_010628_1_1111771_1112565 or NC_010628_1_1190062_1190964 or NC_010628_1_1496413_1494581 | -
Riboflavin-5-phosphate phosphohydrolase (acid optimum) | H2O + FMN => Phosphate + Riboflavin | cytosol | 3.1.3.2 | NC_010628_1_1111771_1112565 or NC_010628_1_1190062_1190964 or NC_010628_1_1496413_1494581 | -
Glycerone phosphate phosphohydrolase (alkaline optimum) | H2O + Glycerone-phosphate => Phosphate + Glycerone | cytosol | 3.1.3.1 | NC_010628_1_1111771_1112565 or NC_010628_1_1190062_1190964 or NC_010628_1_1496413_1494581 or NC_010628_1_1599687_1601207 or NC_010628_1_351137_349569 | -
thiamin monophosphate phosphohydrolase | H2O + Thiamine phosphate => Phosphate + Thiamin | cytosol | 3.1.3.1 | NC_010628_1_1111771_1112565 or NC_010628_1_1190062_1190964 or NC_010628_1_1496413_1494581 or NC_010628_1_1599687_1601207 or NC_010628_1_351137_349569 | -
4-Nitrophenyl phosphate phosphohydrolase | H2O + 4-Nitrophenyl phosphate => Phosphate + PNP | cytosol | 3.1.3.1 | NC_010628_1_1111771_1112565 or NC_010628_1_1190062_1190964 or NC_010628_1_1496413_1494581 or NC_010628_1_1599687_1601207 or NC_010628_1_351137_349569 | -

Genes: NC_010628_1_1111771_1112565, NC_010628_1_1190062_1190964, NC_010628_1_1496413_1494581, NC_010628_1_1599687_1601207, NC_010628_1_351137_349569

Subsystem: phosphate acquisition